Xenobiotics metabolism in Streptococcus mutans NLML4
Subsystem of AGORA2 Streptococcus mutans NLML4, a genome-scale metabolic model of Streptococcus mutans NLML4, version 2.01. It holds 27 reactions and 17 genes.

- Aldophosphamide + H+ + NADH <=> Alcophosphamide + NAD+ in the cytosol. alcophosphamide:NAD+ oxidoreductase, encoded by SMU69_RS00965 or SMU69_RS08625.
- H2O + NAD+ + o-Formylbenzoic acid <=> 2 H+ + NADH + Phthalate in the cytosol. 2-carboxybenzaldehyde dehydrogenase, encoded by SMU69_RS06625 or WP_002277970.1.
- cis-3-Chloro-2-propene-1-ol + NAD+ <=> cis-3-Chloroallyl aldehyde + H+ + NADH in the cytosol. cis-3-Chloro-2-propene-1-ol:NAD+ oxidoreductase, encoded by SMU69_RS08625 or SMU69_RS00965.
- Cyclopropylmelamine + H2O + H+ <=> N-Cyclopropylammeline + Ammonium in the cytosol. Cyromazine hydrolase, encoded by SMU69_RS06985.
- N-Cyclopropylammeline + H2O + H+ <=> N-Cyclopropylammelide + Ammonium in the cytosol. N-Cyclopropylammeline Hydrolase, encoded by SMU69_RS06985.
- N-Cyclopropylammelide + H2O + H+ <=> Cyanuric acid + Cyclopropylamine in the cytosol. N-Cyclopropylammelide Hydrolase, encoded by SMU69_RS06985.
- Dichloromethane + H2O <=> 2 Hydrochloric Acid + formaldehyde in the cytosol. Dichloromethane chloride-lyase (chloride-hydrolysing), encoded by I6L88_RS04170 [WP_002265026.1] or SMU69_RS07285.
- formaldehyde + Mycothiol + NAD+ <=> H+ + NADH + S-Formylmycothiol in the cytosol. formaldehyde:NAD+ oxidoreductase (mycothiol-formylating), encoded by WP_002277970.1 or SMU69_RS06625.
- 5-Deoxy-5-fluorocytidine + H2O + H+ <=> 5-Deoxy-5-fluorouridine + Ammonium in the cytosol. 5-deoxy-5-fluorocytidine aminohydrolase, encoded by SMU69_RS00265.
- N-Formimino-L-aspartate <=> H2O + Imidazolone acetate in the cytosol. N-Formimino-L-aspartate hydroxylase, encoded by SMU69_RS03645.
- 5-Fluorouracil + H+ + 5-Phospho-alpha-D-ribose 1-diphosphate <=> 5-Fluorouridine monophosphate + Diphosphate in the cytosol. 5-fluorouridine monophosphate:diphosphate phospho-alpha-D-ribosyl-transferase, encoded by WP_002285863.1 or SMU69_RS04825.
- epsilon-Caprolactam + H2O <=> 6-Aminohexanoate in the cytosol. 2-Hydroxy-cyclohexan-1-one amidohydrolase, encoded by SMU69_RS03645.
- Chloral Hydrate + H+ + NADH => Trichloroethanol + H2O + NAD+ in the cytosol. Trichloroethanol:NAD+ Oxidoreductase (EC 1.1.1.1), encoded by SMU69_RS08625 or SMU69_RS00965.
- 2-Hydroxy-4-hydroxymethyl-benzaldehyde + H2O + NAD+ <=> 4-Hydroxymethylsalicylate + 2 H+ + NADH in the cytosol. 4-Hydroxymethylsalicylaldehyde: NAD+ Oxidoreductase, encoded by SMU69_RS06625 or WP_002277970.1.
- 1-Hydroxy-2-naphthaldehyde + H2O + NAD+ <=> 1-Hydroxy-2-naphthoate + 2 H+ + NADH in the cytosol. 1-Hydroxy-2-naphthaldehyde: NAD+ Oxidoreductase, encoded by WP_002277970.1 or SMU69_RS06625.
- 6-Oxo-2-hydroxycyclohexane-1-carboxyl-CoA + H2O <=> 3-Hydroxypimelyl-CoA + H+ in the cytosol. 2-hydroxy-6-oxocyclohexane-1-carbonyl-CoA hydrolase (decyclizing), encoded by WP_002277543.1 or SMU69_RS04740.
- 4-Hydroxy-5-phenyltetrahydro-1,3-oxazin-2-one + NAD+ <=> 5-Phenyl-1,3-oxazinane-2,4-dione + H+ + NADH in the cytosol. 4-hydroxy-5-phenyltetrahydro-1,3-oxazin-2-one:NAD+ oxidoreductase, encoded by SMU69_RS00965 or SMU69_RS08625.
- 3-Isopropylbut-3-enoyl-CoA + H2O <=> 3-Isopropylbut-3-enoic acid + CoA + 2 H+ in the cytosol. 3-Isopropylbut-3-enoyl-CoA thioesterase, encoded by SMU69_RS04740 or WP_002277543.1.
- 2-Oxocyclohexane-1-carbonyl-CoA + H2O <=> 2 H+ + Pimeloyl-CoA in the cytosol. 2-Ketocyclohexane-1-carboxyl-CoA Hydrolase, encoded by SMU69_RS04740 or WP_002277543.1.
- ATP + Deoxy-5-methylcytidylate <=> 5-Methyldeoxycytidine diphosphate + ADP in the cytosol. ATP:5-methyldeoxycytidine-5-phosphate phosphotransferase, encoded by WP_002268374.1.
- H2O + 2-Hydroxy-3-methylbenzaldehyde + NAD+ <=> 3-Methylsalicylate + 2 H+ + NADH in the cytosol. 3-Methylsalicylaldehyde: NAD+ Oxidoreductase, encoded by SMU69_RS06625 or WP_002277970.1.
- 1-Naphthaldehyde + H2O + NAD+ <=> alpha-Naphthoic acid + 2 H+ + NADH in the cytosol. 1-Naphthaldehyde: NAD+ Oxidoreductase, encoded by WP_002277970.1 or SMU69_RS06625.
- 2-Naphthaldehyde + H2O + NAD+ <=> beta-Naphthoic acid + 2 H+ + NADH in the cytosol. 2-Naphthaldehyde: NAD+ Oxidoreductase, encoded by SMU69_RS06625 or WP_002277970.1.
- 2-Phenyl-1,3-propanediol monocarbamate + NAD+ <=> 3-Carbamoyl-2-phenylpropionaldehyde + H+ + NADH in the cytosol. 2-phenyl-1,3-propanediol monocarbamate:NAD+ oxidoreductase, encoded by SMU69_RS00965 or SMU69_RS08625.
- NAD+ + trans-3-Chloro-2-propene-1-ol <=> H+ + NADH + trans-3-Chloroallyl aldehyde in the cytosol. trans-3-Chloro-2-propene-1-ol:NAD+ oxidoreductase, encoded by SMU69_RS08625 or SMU69_RS00965.
- 6-Thioinosine 5-monophosphate + H2O + NAD+ <=> 6-Thioxanthine 5-monophosphate + H+ + NADH in the cytosol. 6-thioinosine 5-monophosphate:NAD+ oxidoreductase, encoded by WP_002285769.1.
- ATP + Viomycin <=> ADP + H+ + O-Phosphoviomycin in the cytosol. ATP:viomycin O-phosphotransferase, encoded by I6L88_RS02015 [WP_002262954.1] or SMU69_RS07975.

Genes: SMU69_RS00965, SMU69_RS08625, SMU69_RS06625, WP_002277970.1, SMU69_RS06985, I6L88_RS04170, SMU69_RS07285, SMU69_RS00265, SMU69_RS03645, WP_002285863.1, SMU69_RS04825, WP_002277543.1, SMU69_RS04740, WP_002268374.1, WP_002285769.1, I6L88_RS02015, SMU69_RS07975